Cardiolipin Biosynthesis CL(18:1(9Z)/22:5(4Z,7Z,10Z,13Z,16Z)/20:5(5Z,8Z,11Z,14Z,17Z)/22:6(4Z,7Z,10Z,13Z,16Z,19Z)) (SMP0216053)

Organism: Homo sapiens
Category: Metabolite Pathway / Metabolic

Reactions among these elements:
1. Dihydroxyacetone phosphate + NADH => Glycerol 3-phosphate + NAD; enzyme: Glycerol-3-phosphate dehydrogenase [NAD(+)], cytoplasmic (GPD1)
2. Oleoyl-CoA + Glycerol 3-phosphate => Coenzyme A + LysoPA(18:1(9Z)/0:0); enzyme: Glycerol-3-phosphate acyltransferase (GPAM), glycerol-3-phosphate acyltransferase
3. LysoPA(18:1(9Z)/0:0) + Osbondoyl-CoA => PA(18:1(9Z)/22:5(4Z,7Z,10Z,13Z,16Z)) + Coenzyme A; enzyme: 1-Acyl-sn-glycerol-3-phosphate acyltransferase epsilon (AGPAT5)
4. Cytidine triphosphate + PA(18:1(9Z)/22:5(4Z,7Z,10Z,13Z,16Z)) => Pyrophosphate + CDP-DG(18:1(9Z)/22:5(4Z,7Z,10Z,13Z,16Z)); enzyme: Phosphatidate cytidylyltransferase 2 (CDS2)
5. CDP-DG(18:1(9Z)/22:5(4Z,7Z,10Z,13Z,16Z)) + Glycerol 3-phosphate => PGP(18:1(9Z)/22:5(4Z,7Z,10Z,13Z,16Z)) + Cytidine monophosphate; enzyme: CDP-diacylglycerol--glycerol-3-phosphate 3-phosphatidyltransferase, mitochondrial (PGS1)

Proteins:
Glycerol-3-phosphate dehydrogenase [NAD(+)], cytoplasmic (GPD1, P21695); 1-Acyl-sn-glycerol-3-phosphate acyltransferase epsilon (AGPAT5, Q9NUQ2); Phosphatidate cytidylyltransferase 2 (CDS2, O95674); CDP-diacylglycerol--glycerol-3-phosphate 3-phosphatidyltransferase, mitochondrial (PGS1, Q32NB8); Phosphatidylglycerophosphatase and protein-tyrosine phosphatase 1 (PTPMT1, Q8WUK0); Cardiolipin synthase (CRLS1, Q9UJA2); Glycerol-3-phosphate acyltransferase

Genes in the diagram:
GPAM

Metabolites:
CDP-DG(18:1(9Z)/22:5(4Z,7Z,10Z,13Z,16Z)); Coenzyme A; Cytidine monophosphate; Cytidine triphosphate; Dihydroxyacetone phosphate; Glycerol 3-phosphate; Hydrogen Ion; LysoPA(18:1(9Z)/0:0); NAD; NADH; Oleoyl-CoA; Osbondoyl-CoA; PA(18:1(9Z)/22:5(4Z,7Z,10Z,13Z,16Z)); PG(16:0/16:0); PGP(18:1(9Z)/22:5(4Z,7Z,10Z,13Z,16Z)); Phosphate; Pyrophosphate; Water

Description:
Cardiolipin (CL) is an important component of the inner mitochondrial membrane where it constitutes about 20% of the total lipid composition. It is essential for the optimal function of numerous enzymes that are involved in mitochondrial energy metabolism (Wikipedia). Cardiolipin biosynthesis occurs mainly in the mitochondria, but there also exists an alternative synthesis route for CDP-diacylglycerol that takes place in the endoplasmic reticulum. This second route may supplement this pathway. All membrane-localized enzymes are coloured dark green in the image. First, dihydroxyacetone phosphate (or glycerone phosphate) from glycolysis is used by the cytosolic enzyme glycerol-3-phosphate dehydrogenase [NAD(+)] to synthesize sn-glycerol 3-phosphate. Second, the mitochondrial outer membrane enzyme glycerol-3-phosphate acyltransferase esterifies an acyl-group to the sn-1 position of sn-glycerol 3-phosphate to form 1-acyl-sn-glycerol 3-phosphate (lysophosphatidic acid or LPA). Third, the enzyme 1-acyl-sn-glycerol-3-phosphate acyltransferase converts LPA into phosphatidic acid (PA or 1,2-diacyl-sn-glycerol 3-phosphate) by esterifying an acyl-group to the sn-2 position of the glycerol backbone. PA is then transferred to the inner mitochondrial membrane to continue cardiolipin synthesis. Fourth, magnesium-dependent phosphatidate cytidylyltransferase catalyzes the conversion of PA into CDP-diacylglycerol. Fifth, CDP-diacylglycerol--glycerol-3-phosphate 3-phosphatidyltransferase synthesizes phosphatidylglycerophosphate (PGP). Sixth, phosphatidylglycerophosphatase and protein-tyrosine phosphatase dephosphorylates PGP to form phosphatidylglycerol (PG). Last, cardiolipin synthase catalyzes the synthesis of cardiolipin by transferring a phosphatidyl group from a second CDP-diacylglycerol to PG. It requires a divalent metal cation cofactor.

References:
PMID 16678169, PMID 21173190, PMID 22409430, PMID 16460752, PMID 24549054, PMID 7772607, PMID 14702039, PMID 17974005